Cardiolipin Biosynthesis CL(i-14:0/i-16:0/i-19:0/a-13:0) (SMP0063190, PW064149)

Organism: Homo sapiens
Category: Disease

Summary:
Cardiolipin (CL) is an important component of the inner mitochondrial membrane where it constitutes about 20% of the total lipid composition. It is essential for the optimal function of numerous enzymes that are involved in mitochondrial energy metabolism. (Wikipedia) Cardiolipin biosynthesis occurs mainly in the mitochondria, but there also exists an alternative synthesis route for CDP-diacylglycerol that takes place in the endoplasmic reticulum. This second route may supplement this pathway. All membrane-localized enzymes are coloured dark green in the image. First, dihydroxyacetone phosphate (or glycerone phosphate) from glycolysis is used by the cytosolic enzyme glycerol-3-phosphate dehydrogenase [NAD(+)] to synthesize sn-glycerol 3-phosphate. Second, the mitochondrial outer membrane enzyme glycerol-3-phosphate acyltransferase esterifies an acyl-group to the sn-1 position of sn-glycerol 3-phosphate to form 1-acyl-sn-glycerol 3-phosphate (lysophosphatidic acid or LPA). Third, the enzyme 1-acyl-sn-glycerol-3-phosphate acyltransferase converts LPA into phosphatidic acid (PA or 1,2-diacyl-sn-glycerol 3-phosphate) by esterifying an acyl-group to the sn-2 position of the glycerol backbone. PA is then transferred to the inner mitochondrial membrane to continue cardiolipin synthesis. Fourth, magnesium-dependent phosphatidate cytidylyltransferase catalyzes the conversion of PA into CDP-diacylglycerol. Fifth, CDP-diacylglycerol--glycerol-3-phosphate 3-phosphatidyltransferase synthesizes phosphatidylglycerophosphate (PGP). Sixth, phosphatidylglycerophosphatase and protein-tyrosine phosphatase dephosphorylates PGP to form phosphatidylglycerol (PG). Last, cardiolipin synthase catalyzes the synthesis of cardiolipin by transferring a phosphatidyl group from a second CDP-diacylglycerol to PG. It requires a divalent metal cation cofactor. Newly synthesized cardiolipins undergo remodeling, a process carried out by the enzyme tafazzin. A mutated tafazzin gene disrupts this post-synthetic remodeling and causes Barth syndrome (BTHS), an X-linked human disease (PMID: 16973164). BTHS patients seem to lack acyl specificity and consequently, many potential cardiolipin species can exist (PMID: 16226238).

Steps:
1. NADH + Dihydroxyacetone phosphate + Hydrogen Ion => NAD + Glycerol 3-phosphate; catalyst: Glycerol-3-phosphate dehydrogenase [NAD(+)], cytoplasmic (GPD1)
2. Isotetradecanoyl-CoA + Glycerol 3-phosphate => Coenzyme A + LPA(i-14:0/0:0); catalyst: Glycerol-3-phosphate acyltransferase 1, mitochondrial (GPAM)
3. LPA(i-14:0/0:0) + Isohexadecanoyl-CoA => Coenzyme A + PA(i-14:0/i-16:0); catalyst: 1-acyl-sn-glycerol-3-phosphate acyltransferase epsilon (AGPAT5)
4. Cytidine triphosphate + PA(i-14:0/i-16:0) => CDP-DG(i-14:0/i-16:0) + Pyrophosphate; catalyst: Phosphatidate cytidylyltransferase 2 (CDS2); EC 2.7.7.41
5. CDP-DG(i-14:0/i-16:0) + Glycerol 3-phosphate => Cytidine monophosphate + PGP(i-14:0/i-16:0); catalyst: CDP-diacylglycerol--glycerol-3-phosphate 3-phosphatidyltransferase, mitochondrial (PGS1); EC 2.7.8.5
6. Water + PGP(i-14:0/i-16:0) => PG(i-14:0/i-16:0) + Phosphate; catalyst: Phosphatidylglycerophosphatase and protein-tyrosine phosphatase 1 (PTPMT1)
7. PG(i-14:0/i-16:0) + CDP-DG(i-19:0/a-13:0) => Cytidine monophosphate + CL(i-14:0/i-16:0/i-19:0/a-13:0); catalyst: Cardiolipin synthase (CRLS1)

Linked pathways:
Glycolysis via Dihydroxyacetone phosphate

Proteins:
Phosphatidate cytidylyltransferase 2 (CDS2, O95674); Cardiolipin synthase (CRLS1, Q9UJA2); CDP-diacylglycerol--glycerol-3-phosphate 3-phosphatidyltransferase, mitochondrial (PGS1, Q32NB8); Glycerol-3-phosphate acyltransferase 1, mitochondrial (GPAM, Q9HCL2); Glycerol-3-phosphate dehydrogenase [NAD(+)], cytoplasmic (GPD1, P21695); Phosphatidylglycerophosphatase and protein-tyrosine phosphatase 1 (PTPMT1, Q8WUK0); 1-acyl-sn-glycerol-3-phosphate acyltransferase epsilon (AGPAT5, Q9NUQ2)

Metabolites:
CDP-DG(i-14:0/i-16:0); CDP-DG(i-19:0/a-13:0); CL(i-14:0/i-16:0/i-19:0/a-13:0); Coenzyme A; Cytidine monophosphate; Cytidine triphosphate; Dihydroxyacetone phosphate; Glycerol 3-phosphate; Hydrogen Ion; Isohexadecanoyl-CoA; Isotetradecanoyl-CoA; LPA(i-14:0/0:0); NAD; NADH; PA(i-14:0/i-16:0); PG(i-14:0/i-16:0); PGP(i-14:0/i-16:0); Phosphate; Pyrophosphate; Water

References:
PMID 16678169, PMID 21173190, PMID 22409430, PMID 18238778, PMID 16460752, PMID 24549054, PMID 7772607, PMID 14702039, PMID 17974005